One subsystem of KBase model GCF_000014265.1, a genome-scale metabolic model of Trichodesmium erythraeum IMS101: 5 reactions and 7 genes.
The model file names no subsystems; reactions are grouped by the subsystem or pathway that their identifiers have in BiGG, VMH, KEGG or MetaCyc, so a group may be only a fragment of its pathway.

1. D-Fructose 1-phosphate D-glyceraldehyde-3-phosphate-lyase, EC 4.1.2.13
   D-fructose-1-phosphate <-> Glycerone-phosphate + D-Glyceraldehyde  (cytosol)
   Genes: TERY_RS19695

2. D-Mannose 6-phosphate 1,6-phosphomutase, EC 5.4.2.8
   D-mannose-6-phosphate <-> D-Mannose1-phosphate  (cytosol)
   Genes: TERY_RS15280

3. GTP:alpha-D-mannose-1-phosphate guanylyltransferase, EC 2.7.7.13
   GTP + D-Mannose1-phosphate <-> PPi + GDP-mannose  (cytosol)
   Genes: TERY_RS15280 and TERY_RS05340

4. GDP-mannose 4,6-hydro-lyase (GDP-4-dehydro-6-deoxy-D-mannose-forming), EC 4.2.1.47
   GDP-mannose -> H2O + GDP-4-dehydro-D-rhamnose  (cytosol)
   Genes: TERY_RS14140 and TERY_RS02320

5. GDP:D-mannose-1-phosphate guanylyltransferase, EC 2.7.7.22
   GDP + D-Mannose1-phosphate <-> Phosphate + GDP-mannose  (cytosol)
   Genes: TERY_RS22980 and TERY_RS08710

Subsystem: Fructose and mannose metabolism